One subsystem of 762948.4 (emmamglass/ProbioticsAndWomensHealth), a genome-scale metabolic model of Rothia dentocariosa ATCC 17931: 8 reactions and 8 genes.
The model file names no subsystems; reactions are grouped by the subsystem or pathway that their identifiers have in BiGG, VMH, KEGG or MetaCyc, so a group may be only a fragment of its pathway.
Identifiers like dau:Daud_2046 are KEGG genes, often of other species, which seem to stand in for this genome's matching genes.

1. 5'-deoxy-5-fluorocytidine aminohydrolase, EC 3.5.4.5
   5'-Deoxy-5-fluorocytidine + H2O + H+ ⇌ Doxifluridine + NH3  (cytosol)
   Genes: dau:Daud_2046

2. 6-Methylthiopurine 5'-Monophosphate Ribonucleotide:Diphosphate Phospho-D-Ribosyltransferase, EC 2.4.2.8
   6-Methylmercaptopurine + PRPP ⇌ 6-Methylthioinosine-5'-monophosphate + PPi + H+  (cytosol)
   Genes: rdn:HMPREF0733_10720

3. 6-Thioinosine 5'-Monophosphate:Diphosphate Phospho-D-Ribosyltransferase, EC 2.4.2.8
   Mercaptopurine + PRPP ⇌ 6-Thioinosine 5'-monophosphate + PPi + H+  (cytosol)
   Genes: rdn:HMPREF0733_10720

4. 6-thioinosine 5'-monophosphate:NAD+ oxidoreductase, EC 1.1.1.205
   6-Thioinosine 5'-monophosphate + H2O + NAD ⇌ 6-Thioxanthine 5'-monophosphate + NADH + H+  (cytosol)
   Genes: rdn:HMPREF0733_10246 or rdn:HMPREF0733_10245 or mema:MMAB1_1008

5. 6-Thioxanthine 5'-Monophosphate:L-Glutamine Amido-Ligase (Amp-Forming), EC 6.3.5.2
   6-Thioxanthine 5'-monophosphate + H2O + ATP + L-Glutamine ⇌ 6-Thioguanosine monophosphate + PPi + AMP + L-Glutamate + 3 H+  (cytosol)
   Genes: rdn:HMPREF0733_10234

6. 6-Thioguanosine Monophosphate:Diphosphate Phospho-D-Ribosyltransferase, EC 2.4.2.8
   Thioguanine + PRPP ⇌ PPi + H+ + 6-Thioguanosine monophosphate  (cytosol)
   Genes: rdn:HMPREF0733_10720

7. ATP:5-fluorouridine 5'-phosphotransferase, EC 2.7.1.48
   5-Fluorouridine + ATP ⇌ 5-Fluorouridine monophosphate + ADP + H+  (cytosol)
   Genes: dva:DAD186_15460

8. ATP:5-fluorodeoxyuridine 5'-phosphotransferase, EC 2.7.1.21
   Floxuridine + ATP ⇌ 5-Fluorodeoxyuridine monophosphate + ADP + H+  (cytosol)
   Genes: arh:AHiyo8_10890

Genes: dau:Daud_2046, rdn:HMPREF0733_10234, rdn:HMPREF0733_10246, rdn:HMPREF0733_10245, mema:MMAB1_1008, rdn:HMPREF0733_10720, dva:DAD186_15460, arh:AHiyo8_10890

Subsystem: Drug metabolism - other enzymes